# Cardiolipin Biosynthesis CL(i-12:0/a-21:0/i-14:0/i-22:0) (SMP0050573, PW051481)

Organism: Homo sapiens
Category: Disease

## Summary
Cardiolipin (CL) is an important component of the inner mitochondrial membrane where it constitutes about 20% of the total lipid composition. It is essential for the optimal function of numerous enzymes that are involved in mitochondrial energy metabolism. (Wikipedia) Cardiolipin biosynthesis occurs mainly in the mitochondria, but there also exists an alternative synthesis route for CDP-diacylglycerol that takes place in the endoplasmic reticulum. This second route may supplement this pathway. All membrane-localized enzymes are coloured dark green in the image. First, dihydroxyacetone phosphate (or glycerone phosphate) from glycolysis is used by the cytosolic enzyme glycerol-3-phosphate dehydrogenase [NAD(+)] to synthesize sn-glycerol 3-phosphate. Second, the mitochondrial outer membrane enzyme glycerol-3-phosphate acyltransferase esterifies an acyl-group to the sn-1 position of sn-glycerol 3-phosphate to form 1-acyl-sn-glycerol 3-phosphate (lysophosphatidic acid or LPA). Third, the enzyme 1-acyl-sn-glycerol-3-phosphate acyltransferase converts LPA into phosphatidic acid (PA or 1,2-diacyl-sn-glycerol 3-phosphate) by esterifying an acyl-group to the sn-2 position of the glycerol backbone. PA is then transferred to the inner mitochondrial membrane to continue cardiolipin synthesis. Fourth, magnesium-dependent phosphatidate cytidylyltransferase catalyzes the conversion of PA into CDP-diacylglycerol. Fifth, CDP-diacylglycerol--glycerol-3-phosphate 3-phosphatidyltransferase synthesizes phosphatidylglycerophosphate (PGP). Sixth, phosphatidylglycerophosphatase and protein-tyrosine phosphatase dephosphorylates PGP to form phosphatidylglycerol (PG). Last, cardiolipin synthase catalyzes the synthesis of cardiolipin by transferring a phosphatidyl group from a second CDP-diacylglycerol to PG. It requires a divalent metal cation cofactor. Newly synthesized cardiolipins undergo remodeling, a process carried out by the enzyme tafazzin. A mutated tafazzin gene disrupts this post-synthetic remodeling and causes Barth syndrome (BTHS), an X-linked human disease (PMID: 16973164). BTHS patients seem to lack acyl specificity and consequently, many potential cardiolipin species can exist (PMID: 16226238).

## Steps
1. NADH + Dihydroxyacetone phosphate + Hydrogen Ion => NAD + Glycerol 3-phosphate; catalysed by Glycerol-3-phosphate dehydrogenase [NAD(+)], cytoplasmic (GPD1)
2. Isododecanoyl-CoA + Glycerol 3-phosphate => Coenzyme A + LPA(i-12:0/0:0); catalysed by Glycerol-3-phosphate acyltransferase 1, mitochondrial (GPAM)
3. LPA(i-12:0/0:0) + Anteisoheneicosanoyl-CoA => Coenzyme A + PA(i-12:0/a-21:0); catalysed by 1-acyl-sn-glycerol-3-phosphate acyltransferase epsilon (AGPAT5)
4. Cytidine triphosphate + PA(i-12:0/a-21:0) => CDP-DG(i-12:0/a-21:0) + Pyrophosphate; catalysed by Phosphatidate cytidylyltransferase 2 (CDS2); EC 2.7.7.41
5. CDP-DG(i-12:0/a-21:0) + Glycerol 3-phosphate => Cytidine monophosphate + PGP(i-12:0/a-21:0); catalysed by CDP-diacylglycerol--glycerol-3-phosphate 3-phosphatidyltransferase, mitochondrial (PGS1); EC 2.7.8.5
6. Water + PGP(i-12:0/a-21:0) => Phosphate + PG(i-12:0/a-21:0); catalysed by Phosphatidylglycerophosphatase and protein-tyrosine phosphatase 1 (PTPMT1)
7. CDP-DG(i-14:0/i-22:0) + PG(i-12:0/a-21:0) => Cytidine monophosphate + CL(i-12:0/a-21:0/i-14:0/i-22:0); catalysed by Cardiolipin synthase (CRLS1)

## Linked pathways
Glycolysis via Dihydroxyacetone phosphate

## Proteins
Phosphatidate cytidylyltransferase 2 (CDS2, O95674); Cardiolipin synthase (CRLS1, Q9UJA2); CDP-diacylglycerol--glycerol-3-phosphate 3-phosphatidyltransferase, mitochondrial (PGS1, Q32NB8); Glycerol-3-phosphate acyltransferase 1, mitochondrial (GPAM, Q9HCL2); Glycerol-3-phosphate dehydrogenase [NAD(+)], cytoplasmic (GPD1, P21695); Phosphatidylglycerophosphatase and protein-tyrosine phosphatase 1 (PTPMT1, Q8WUK0); 1-acyl-sn-glycerol-3-phosphate acyltransferase epsilon (AGPAT5, Q9NUQ2)

## Metabolites
Anteisoheneicosanoyl-CoA; CDP-DG(i-12:0/a-21:0); CDP-DG(i-14:0/i-22:0); CL(i-12:0/a-21:0/i-14:0/i-22:0); Coenzyme A; Cytidine monophosphate; Cytidine triphosphate; Dihydroxyacetone phosphate; Glycerol 3-phosphate; Hydrogen Ion; Isododecanoyl-CoA; LPA(i-12:0/0:0); NAD; NADH; PA(i-12:0/a-21:0); PG(i-12:0/a-21:0); PGP(i-12:0/a-21:0); Phosphate; Pyrophosphate; Water

## References
PMID 16678169, PMID 21173190, PMID 22409430, PMID 18238778, PMID 16460752, PMID 24549054, PMID 7772607, PMID 14702039, PMID 17974005